AGORA2 Klebsiella pneumoniae subsp pneumoniae KPNIH8: Reactions with no subsystem
Organism: Klebsiella pneumoniae subsp pneumoniae KPNIH8
1 reaction.

1. bio1
   0.0030965 10-Formyltetrahydrofolate + 0.0030965 2-Demethylmenaquinone 8 + 0.0030965 5-Methyltetrahydrofolate + 0.0030965 acyl carrier protein + 0.025011 Peptidoglycan polymer (n subunits) + 0.0030965 Adenosylcobalamin + 0.42793 L-alanine + 0.0030965 S-Adenosyl-L-methionine + 0.2467 L-arginine + 0.20083 L-asparagine + 0.20083 L-aspartate + 40.1102 ATP + 0.0030965 calcium(2+) + 0.0030965 Chloride + 0.010648 cardiolipin (tetraoctadecanoyl, n-C18:0) + 0.010648 cardiolipin (14-methyl-hexadecanoyl, anteiso-C17) + 0.010648 cardiolipin (15-methyl-hexadecanoyl, iso-C17) + 0.0030965 CoA + 0.0030965 Co2+ + 0.025011 core oligosaccharide lipid A + 0.084104 CTP + 0.0030965 Cu2+ + 0.076147 L-cysteine + 0.013713 dATP + 0.018326 dCTP + 0.018326 dGTP + DNA replication + 0.02504 dTDP-L-rhamnose + 0.013713 dTTP + 0.0030965 FAD + 0.0030965 Fe2+ + 0.0030965 Fe3+ + 0.21909 L-glutamine + 0.21909 L-glutamate + 0.50987 Glycine + 0.0030965 Reduced glutathione + 0.13541 GTP + 35.5403 H2O + 0.079264 L-histidine + 0.2418 L-isoleucine + 0.0030965 potassium + 0.02504 KDO(2)-lipid IV(A) with laurate + 0.37539 L-leucine + 0.28544 L-lysine + 0.1278 L-methionine + 0.0030965 magnesium + 0.0030965 Mn2+ + 0.0030965 Menaquinone 8 + 0.0030965 NAD+ + 0.0030965 NADP+ + 0.010648 phosphatidylethanolamine (dioctadecanoyl, n-C18:0) + 0.010648 Phosphatidylethanolamine (14-methyl-hexadecanoyl, anteiso-C17) + 0.010648 Phosphatidylethanolamine (15-methyl-hexadecanoyl, iso-C17) + 0.010648 Phosphatidylglycerol (dioctadecanoyl, n-C18:0) + 0.010648 Phosphatidylglycerol (14-methyl-hexadecanoyl, anteiso-C17) + 0.010648 Phosphatidylglycerol (15-methyl-hexadecanoyl, iso-C17) + 0.15452 L-phenylalanine + 0.0030965 Protoheme + 0.18435 L-proline + Protein biosynthesis + 0.0030965 Putrescine + 0.0030965 Pyridoxal 5-phosphate + 0.0030965 Ubiquinone-8 + 0.0030965 Riboflavin + RNA transcription + 0.17946 L-serine + 0.0030965 Siroheme + 0.0030965 sulfate + 0.0030965 Spermidine + 0.0030965 5,6,7,8-Tetrahydrofolate + 0.0030965 Thiamine diphosphate + 0.21107 L-threonine + 0.047202 L-tryptophan + 0.12068 L-tyrosine + 0.025011 Undecaprenyl diphosphate + 0.090832 UTP + 0.35223 L-valine + 0.0030965 Zinc → 0.025011 Peptidoglycan polymer (n-1 subunits) + 40 ADP + 0.0030965 apoprotein + Produced biomass + 0.0030965 Cobinamide + 0.0030965 5,6-Dimethylbenzimidazole + 40 H+ + 39.9969 phosphate + 0.4846 Diphosphate  (cytoplasm)